ecModel (SysBioChalmers/EnzymeConstrained_humanModels): Arginine and proline metabolism
Organism: Homo sapiens
142 reactions and 39 genes.

- arginine + H+ => agmatine + CO2 in the mitochondria. HMR_4191 (EC 4.1.1.19), encoded by AZIN2.
- agmatine [mitochondria] + H2O [mitochondria] + 9.2593e-05 prot_Q9BSE5 [extracellular] => putrescine [mitochondria] + urea [mitochondria]. (No1), encoded by AGMAT.
- 4-methylthio-2-oxobutanoic acid + glutamine + 2 H+ => glutamate + methionine in the cytosol. HMR_8607, no gene assigned.
- arginine [cytosol] + H2O [cytosol] + 2.4539e-07 prot_P78540 [extracellular] => ornithine [cytosol] + urea [cytosol]. (No1), encoded by ARG2.
- H+ [cytosol] + ornithine [cytosol] + 3.5704e-06 prot_P11926 [extracellular] => CO2 [cytosol] + putrescine [cytosol]. (No1), encoded by ODC1.
- putrescine [cytosol] + S-adenosylmethioninamine [cytosol] + 0.0001462 prot_P19623 [extracellular] => 5-methylthioadenosine [cytosol] + H+ [cytosol] + spermidine [cytosol]. (No1), encoded by SRM.
- 5-methylthioadenosine [cytosol] + Pi [cytosol] + 4.7081e-05 prot_Q13126 [extracellular] => adenine [cytosol] + methylthioribose-1p [cytosol]. (No1), encoded by MTAP.
- S-adenosylmethioninamine + spermidine => pmet_HMR_4077 in the cytosol. (arm), encoded by SMS or SRM.
- pmet_HMR_4077 [cytosol] + 8.6806e-06 prot_P52788 [extracellular] => 5-methylthioadenosine [cytosol] + H+ [cytosol] + spermine [cytosol]. (No1), encoded by SMS.
- acetyl-CoA + spermine => pmet_HMR_6929_REV in the cytosol. (reversible) (arm), encoded by SAT1 or SAT2.
- 5.5556e-05 prot_P21673 [extracellular] + pmet_HMR_6929_REV [cytosol] => CoA [cytosol] + H+ [cytosol] + N1-acetylspermine [cytosol]. (reversible) (No1), encoded by SAT1.
- acetyl-CoA + N1-acetylspermine => CoA + H+ + N1,N12-diacetylspermine in the cytosol. (reversible), no gene assigned.
- CoA + H+ + N1,N12-diacetylspermine => acetyl-CoA + N1-acetylspermine in the cytosol. HMR_6956, no gene assigned.
- acetyl-CoA + putrescine => pmet_HMR_8603 in the cytosol. (arm), encoded by SAT1 or SAT2.
- 0.00032375 prot_P21673 [extracellular] + pmet_HMR_8603 [cytosol] => CoA [cytosol] + H+ [cytosol] + N-acetylputrescine [cytosol]. (No1), encoded by SAT1.
- H2O [cytosol] + N-acetylputrescine [cytosol] + O2 [cytosol] + 6.9444e-05 prot_P19801 [extracellular] => H+ [cytosol] + H2O2 [cytosol] + N4-acetylaminobutanal [cytosol] + NH3 [cytosol]. (No1), encoded by AOC1.
- H2O + N4-acetylaminobutanal + NAD+ => pmet_HMR_8605 in the cytosol. (arm), encoded by ALDH3A2 or ALDH2 or ALDH1B1 or ALDH9A1 or ALDH7A1.
- 7.9365e-05 prot_P51648 [extracellular] + pmet_HMR_8605 [cytosol] => 4-acetamidobutanoate [cytosol] + 2 H+ [cytosol] + NADH [cytosol]. (No1), encoded by ALDH3A2.
- 7.9365e-05 prot_P05091 [extracellular] + pmet_HMR_8605 [cytosol] => 4-acetamidobutanoate [cytosol] + 2 H+ [cytosol] + NADH [cytosol]. (No2), encoded by ALDH2.
- 7.9365e-05 prot_P30837 [extracellular] + pmet_HMR_8605 [cytosol] => 4-acetamidobutanoate [cytosol] + 2 H+ [cytosol] + NADH [cytosol]. (No3), encoded by ALDH1B1.
- 7.9365e-05 prot_P49189 [extracellular] + pmet_HMR_8605 [cytosol] => 4-acetamidobutanoate [cytosol] + 2 H+ [cytosol] + NADH [cytosol]. (No4), encoded by ALDH9A1.
- 7.9365e-05 prot_P49419 [extracellular] + pmet_HMR_8605 [cytosol] => 4-acetamidobutanoate [cytosol] + 2 H+ [cytosol] + NADH [cytosol]. (No5), encoded by ALDH7A1.
- 0.00032375 prot_Q96F10 [extracellular] + pmet_HMR_8603 [cytosol] => CoA [cytosol] + H+ [cytosol] + N-acetylputrescine [cytosol]. (No2), encoded by SAT2.
- acetyl-CoA + spermidine => pmet_HMR_6938_REV in the cytosol. (reversible) (arm), encoded by SAT1 or SAT2.
- 3.1928e-05 prot_P21673 [extracellular] + pmet_HMR_6938_REV [cytosol] => CoA [cytosol] + H+ [cytosol] + N1-acetylspermidine [cytosol]. (reversible) (No1), encoded by SAT1.
- CoA + H+ + N1-acetylspermidine => pmet_HMR_6938 in the cytosol. (arm), encoded by SAT1 or SAT2.
- 4.9383e-06 prot_P21673 [extracellular] + pmet_HMR_6938 [cytosol] => acetyl-CoA [cytosol] + spermidine [cytosol]. (No1), encoded by SAT1.
- NAD+ [cytosol] + spermidine [cytosol] + 0.018519 prot_P49366 [extracellular] => dehydrospermidine [cytosol] + H+ [cytosol] + NADH [cytosol]. (reversible) (No1), encoded by DHPS.
- dehydrospermidine [cytosol] + H+ [cytosol] + NADH [cytosol] + 0.005848 prot_P49366 [extracellular] => NAD+ [cytosol] + spermidine [cytosol]. (No1), encoded by DHPS.
- dehydrospermidine [cytosol] + 0.005848 prot_P49366 [extracellular] => 1,3-diaminopropane [cytosol] + 1-pyrroline [cytosol]. (reversible) (No1), encoded by DHPS.
- 1,3-diaminopropane [cytosol] + 1-pyrroline [cytosol] + 0.005848 prot_P49366 [extracellular] => dehydrospermidine [cytosol]. (No1), encoded by DHPS.
- 4.9383e-06 prot_Q96F10 [extracellular] + pmet_HMR_6938 [cytosol] => acetyl-CoA [cytosol] + spermidine [cytosol]. (No2), encoded by SAT2.
- H2O + N1-acetylspermidine + O2 => pmet_HMR_6961 in the cytosol. (arm), encoded by SMOX or PAOX.
- 4.0611e-07 prot_Q9NWM0 [extracellular] + pmet_HMR_6961 [cytosol] => acetamidopropanal [cytosol] + H2O2 [cytosol] + putrescine [cytosol]. (No1), encoded by SMOX.
- 1.8519e-05 prot_Q6QHF9 [extracellular] + pmet_HMR_6961 [cytosol] => acetamidopropanal [cytosol] + H2O2 [cytosol] + putrescine [cytosol]. (No2), encoded by PAOX.
- 3.1928e-05 prot_Q96F10 [extracellular] + pmet_HMR_6938_REV [cytosol] => CoA [cytosol] + H+ [cytosol] + N1-acetylspermidine [cytosol]. (reversible) (No2), encoded by SAT2.
- CoA + H+ + N1-acetylspermine => pmet_HMR_6929 in the cytosol. (arm), encoded by SAT1 or SAT2.
- 0.0023148 prot_P21673 [extracellular] + pmet_HMR_6929 [cytosol] => acetyl-CoA [cytosol] + spermine [cytosol]. (No1), encoded by SAT1.
- 0.0023148 prot_Q96F10 [extracellular] + pmet_HMR_6929 [cytosol] => acetyl-CoA [cytosol] + spermine [cytosol]. (No2), encoded by SAT2.
- H2O + N1-acetylspermine + O2 => pmet_HMR_6958 in the cytosol. (arm), encoded by SMOX or PAOX.
- pmet_HMR_6958 [cytosol] + 0.00099206 prot_Q9NWM0 [extracellular] => acetamidopropanal [cytosol] + H2O2 [cytosol] + spermidine [cytosol]. (No1), encoded by SMOX.
- pmet_HMR_6958 [cytosol] + 8.7627e-06 prot_Q6QHF9 [extracellular] => acetamidopropanal [cytosol] + H2O2 [cytosol] + spermidine [cytosol]. (No2), encoded by PAOX.
- H2O + N1,N12-diacetylspermine + O2 => pmet_HMR_6963 in the cytosol. (arm), encoded by SMOX or PAOX.
- 3.6792e-05 prot_Q9NWM0 [extracellular] + pmet_HMR_6963 [cytosol] => acetamidopropanal [cytosol] + H2O2 [cytosol] + N1-acetylspermidine [cytosol]. (No1), encoded by SMOX.
- 8.7627e-06 prot_Q6QHF9 [extracellular] + pmet_HMR_6963 [cytosol] => acetamidopropanal [cytosol] + H2O2 [cytosol] + N1-acetylspermidine [cytosol]. (No2), encoded by PAOX.
- 5.5556e-05 prot_Q96F10 [extracellular] + pmet_HMR_6929_REV [cytosol] => CoA [cytosol] + H+ [cytosol] + N1-acetylspermine [cytosol]. (reversible) (No2), encoded by SAT2.
- 0.0001462 prot_P19623 [extracellular] + pmet_HMR_4077 [cytosol] => 5-methylthioadenosine [cytosol] + H+ [cytosol] + spermine [cytosol]. (No2), encoded by SRM.
- acetate [cytosol] + ornithine [cytosol] + 1.5694e-06 prot_Q03154 [extracellular] => H2O [cytosol] + N-acetylornithine [cytosol]. (reversible) (No1), encoded by ACY1.
- H2O [cytosol] + N-acetylornithine [cytosol] + 1.5694e-06 prot_Q03154 [extracellular] => acetate [cytosol] + ornithine [cytosol]. (No1), encoded by ACY1.
- CO2 [mitochondria] + H2O [mitochondria] + 6.6138e-11 prot_Q9Y2D0 [extracellular] => H+ [mitochondria] + HCO3- [mitochondria]. (No1), encoded by CA5B.
- H+ [cytosol] + SAM [cytosol] + 1.0265e-06 prot_P17707 [extracellular] => CO2 [cytosol] + S-adenosylmethioninamine [cytosol]. (No1), encoded by AMD1.
- H+ + ornithine + 3.5704e-06 prot_P11926 => CO2 + putrescine in the extracellular. (No1), encoded by ODC1.
- arginine [mitochondria] + H2O [mitochondria] + 2.4539e-07 prot_P78540 [extracellular] => ornithine [mitochondria] + urea [mitochondria]. (No1), encoded by ARG2.
- AKG [mitochondria] + ornithine [mitochondria] + 2.8534e-06 prot_P04181 [extracellular] => glutamate [mitochondria] + L-glutamate 5-semialdehyde [mitochondria]. (No1), encoded by OAT.
- glutamate [mitochondria] + 2 H+ [mitochondria] + NADH [mitochondria] + 2.3148e-05 prot_P30038 [extracellular] => H2O [mitochondria] + L-glutamate 5-semialdehyde [mitochondria] + NAD+ [mitochondria]. (No1), encoded by ALDH4A1.
- H2O [mitochondria] + L-glutamate 5-semialdehyde [mitochondria] + NAD+ [mitochondria] + 2.3148e-05 prot_P30038 [extracellular] => glutamate [mitochondria] + 2 H+ [mitochondria] + NADH [mitochondria]. (reversible) (No1), encoded by ALDH4A1.
- ATP [mitochondria] + glutamate [mitochondria] + 3.1271e-06 prot_P54886 [extracellular] => ADP [mitochondria] + glutamyl-5-phosphate [mitochondria]. (No1), encoded by ALDH18A1.
- glutamyl-5-phosphate [mitochondria] + H+ [mitochondria] + NADPH [mitochondria] + 3.1271e-06 prot_P54886 [extracellular] => L-glutamate 5-semialdehyde [mitochondria] + NADP+ [mitochondria] + Pi [mitochondria]. (No1), encoded by ALDH18A1.
- glutamate [mitochondria] + L-glutamate 5-semialdehyde [mitochondria] + 2.8534e-06 prot_P04181 [extracellular] => AKG [mitochondria] + ornithine [mitochondria]. (reversible) (No1), encoded by OAT.
- AKG + O2 + proline => pmet_HMR_4777 in the mitochondria. (arm), encoded by P4HA2 or P4HA1 or P4HA3.
- 3.5613e-05 prot_O15460 [extracellular] + pmet_HMR_4777 [mitochondria] => CO2 [mitochondria] + succinate [mitochondria] + trans-4-hydroxy-L-proline [mitochondria]. (No1), encoded by P4HA2.
- NAD+ + trans-4-hydroxy-L-proline => pmet_HMR_4779 in the mitochondria. (arm), encoded by PYCR3 or PYCR2 or PYCR1.
- 1.2742e-06 prot_Q53H96 [extracellular] + pmet_HMR_4779 [mitochondria] => 2 H+ [mitochondria] + L-1-pyrroline-3-hydroxy-5-carboxylate [mitochondria] + NADH [mitochondria]. (No1), encoded by PYCR3.
- 2 H2O [mitochondria] + L-1-pyrroline-3-hydroxy-5-carboxylate [mitochondria] + NAD+ [mitochondria] + 2.3148e-05 prot_P30038 [extracellular] => H+ [mitochondria] + L-erythro-4-hydroxyglutamate [mitochondria] + NADH [mitochondria]. (No1), encoded by ALDH4A1.
- AKG + L-erythro-4-hydroxyglutamate => pmet_HMR_4786 in the mitochondria. (arm), encoded by GOT1 or GOT2.
- 8.6266e-07 prot_P17174 [extracellular] + pmet_HMR_4786 [mitochondria] => 4-hydroxy-2-oxoglutarate [mitochondria] + glutamate [mitochondria]. (No1), encoded by GOT1.
- 4-hydroxy-2-oxoglutarate [mitochondria] + 4.5537e-05 prot_Q86XE5 [extracellular] => glyoxalate [mitochondria] + pyruvate [mitochondria]. (No1), encoded by HOGA1.
- acetyl-CoA [mitochondria] + glutamate [mitochondria] + 7.2117e-05 prot_Q8N159 [extracellular] => CoA [mitochondria] + H+ [mitochondria] + N-acetyl-L-glutamate [mitochondria]. (No1), encoded by NAGS.
- 6.3131e-07 prot_P00505 [extracellular] + pmet_HMR_4786 [mitochondria] => 4-hydroxy-2-oxoglutarate [mitochondria] + glutamate [mitochondria]. (No2), encoded by GOT2.
- 2 H+ [mitochondria] + L-erythro-4-hydroxyglutamate [mitochondria] + NADH [mitochondria] + 2.3148e-05 prot_P30038 [extracellular] => H2O [mitochondria] + L-4-hydroxyglutamate semialdehyde [mitochondria] + NAD+ [mitochondria]. (No1), encoded by ALDH4A1.
- L-4-hydroxyglutamate semialdehyde [mitochondria] + 2.3148e-05 prot_P30038 [extracellular] => H+ [mitochondria] + H2O [mitochondria] + L-1-pyrroline-3-hydroxy-5-carboxylate [mitochondria]. (reversible) (No1), encoded by ALDH4A1.
- 2 H2O [mitochondria] + L-1-pyrroline-3-hydroxy-5-carboxylate [mitochondria] + NADP+ [mitochondria] + 9.2593e-05 prot_P30038 [extracellular] => H+ [mitochondria] + L-erythro-4-hydroxyglutamate [mitochondria] + NADPH [mitochondria]. (No1), encoded by ALDH4A1.
- L-erythro-4-hydroxyglutamate [mitochondria] + OAA [mitochondria] + 6.3131e-07 prot_P00505 [extracellular] => 4-hydroxy-2-oxoglutarate [mitochondria] + aspartate [mitochondria]. (No1), encoded by GOT2.
- H+ [mitochondria] + H2O [mitochondria] + L-1-pyrroline-3-hydroxy-5-carboxylate [mitochondria] + 2.3148e-05 prot_P30038 [extracellular] => L-4-hydroxyglutamate semialdehyde [mitochondria]. (No1), encoded by ALDH4A1.
- H2O [mitochondria] + L-4-hydroxyglutamate semialdehyde [mitochondria] + NAD+ [mitochondria] + 2.3148e-05 prot_P30038 [extracellular] => 2 H+ [mitochondria] + L-erythro-4-hydroxyglutamate [mitochondria] + NADH [mitochondria]. (reversible) (No1), encoded by ALDH4A1.
- 1.2742e-06 prot_Q96C36 [extracellular] + pmet_HMR_4779 [mitochondria] => 2 H+ [mitochondria] + L-1-pyrroline-3-hydroxy-5-carboxylate [mitochondria] + NADH [mitochondria]. (No2), encoded by PYCR2.
- 1.2742e-06 prot_P32322 [extracellular] + pmet_HMR_4779 [mitochondria] => 2 H+ [mitochondria] + L-1-pyrroline-3-hydroxy-5-carboxylate [mitochondria] + NADH [mitochondria]. (No3), encoded by PYCR1.
- NADP+ + trans-4-hydroxy-L-proline => pmet_HMR_4781 in the mitochondria. (arm), encoded by PYCR3 or PYCR2 or PYCR1.
- 5.0505e-06 prot_Q53H96 [extracellular] + pmet_HMR_4781 [mitochondria] => 2 H+ [mitochondria] + L-1-pyrroline-3-hydroxy-5-carboxylate [mitochondria] + NADPH [mitochondria]. (No1), encoded by PYCR3.
- 5.0505e-06 prot_Q96C36 [extracellular] + pmet_HMR_4781 [mitochondria] => 2 H+ [mitochondria] + L-1-pyrroline-3-hydroxy-5-carboxylate [mitochondria] + NADPH [mitochondria]. (No2), encoded by PYCR2.
- 5.0505e-06 prot_P32322 [extracellular] + pmet_HMR_4781 [mitochondria] => 2 H+ [mitochondria] + L-1-pyrroline-3-hydroxy-5-carboxylate [mitochondria] + NADPH [mitochondria]. (No3), encoded by PYCR1.
- 3.5613e-05 prot_P13674 [extracellular] + pmet_HMR_4777 [mitochondria] => CO2 [mitochondria] + succinate [mitochondria] + trans-4-hydroxy-L-proline [mitochondria]. (No2), encoded by P4HA1.
- 3.5613e-05 prot_Q7Z4N8 [extracellular] + pmet_HMR_4777 [mitochondria] => CO2 [mitochondria] + succinate [mitochondria] + trans-4-hydroxy-L-proline [mitochondria]. (No3), encoded by P4HA3.
- L-glutamate 5-semialdehyde [mitochondria] + 3.9683e-05 prot_P30038 [extracellular] => 1-pyrroline-5-carboxylate [mitochondria] + H+ [mitochondria] + H2O [mitochondria]. (reversible) (No1), encoded by ALDH4A1.
- 1-pyrroline-5-carboxylate [mitochondria] + H+ [mitochondria] + H2O [mitochondria] + 0.00018519 prot_P30038 [extracellular] => L-glutamate 5-semialdehyde [mitochondria]. (No1), encoded by ALDH4A1.
- 1-pyrroline-5-carboxylate + 2 H+ + NADH => pmet_HMR_3837 in the mitochondria. (arm), encoded by PYCR3 or PYCR2 or PYCR1.
- 1.2742e-06 prot_Q53H96 [extracellular] + pmet_HMR_3837 [mitochondria] => NAD+ [mitochondria] + proline [mitochondria]. (No1), encoded by PYCR3.
- 1.2742e-06 prot_Q96C36 [extracellular] + pmet_HMR_3837 [mitochondria] => NAD+ [mitochondria] + proline [mitochondria]. (No2), encoded by PYCR2.
- 1.2742e-06 prot_P32322 [extracellular] + pmet_HMR_3837 [mitochondria] => NAD+ [mitochondria] + proline [mitochondria]. (No3), encoded by PYCR1.
- 1-pyrroline-5-carboxylate + 2 H+ + NADPH => pmet_HMR_8609 in the mitochondria. (arm), encoded by PYCR3 or PYCR2 or PYCR1.
- 3.7538e-06 prot_Q53H96 [extracellular] + pmet_HMR_8609 [mitochondria] => NADP+ [mitochondria] + proline [mitochondria]. (No1), encoded by PYCR3.
- 3.7538e-06 prot_Q96C36 [extracellular] + pmet_HMR_8609 [mitochondria] => NADP+ [mitochondria] + proline [mitochondria]. (No2), encoded by PYCR2.
- 3.7538e-06 prot_P32322 [extracellular] + pmet_HMR_8609 [mitochondria] => NADP+ [mitochondria] + proline [mitochondria]. (No3), encoded by PYCR1.
- FAD [mitochondria] + sarcosine [mitochondria] + THF [mitochondria] + 0.0042735 prot_Q9UL12 [extracellular] => 5,10-methylene-THF [mitochondria] + FADH2 [mitochondria] + glycine [mitochondria]. (No1), encoded by SARDH.
- CoA + H+ + N1,N12-diacetylspermine => acetyl-CoA + N1-acetylspermine in the peroxisome. HMR_6957, no gene assigned.
- acetyl-CoA + N1-acetylspermine => CoA + H+ + N1,N12-diacetylspermine in the peroxisome. (reversible), no gene assigned.
- H2O + N1,N12-diacetylspermine + O2 => pmet_HMR_6964 in the peroxisome. (arm), encoded by SMOX or PAOX.
- 3.6792e-05 prot_Q9NWM0 [extracellular] + pmet_HMR_6964 [peroxisome] => acetamidopropanal [peroxisome] + H2O2 [peroxisome] + N1-acetylspermidine [peroxisome]. (No1), encoded by SMOX.
- CoA + H+ + N1-acetylspermidine => pmet_HMR_6939 in the peroxisome. (arm), encoded by SAT1 or SAT2.
- 4.9383e-06 prot_P21673 [extracellular] + pmet_HMR_6939 [peroxisome] => acetyl-CoA [peroxisome] + spermidine [peroxisome]. (No1), encoded by SAT1.
- acetyl-CoA + spermine => pmet_HMR_6930_REV in the peroxisome. (reversible) (arm), encoded by SAT1 or SAT2.
- 5.5556e-05 prot_P21673 [extracellular] + pmet_HMR_6930_REV [peroxisome] => CoA [peroxisome] + H+ [peroxisome] + N1-acetylspermine [peroxisome]. (reversible) (No1), encoded by SAT1.
- CoA + H+ + N1-acetylspermine => pmet_HMR_6930 in the peroxisome. (arm), encoded by SAT1 or SAT2.
- 0.0023148 prot_P21673 [extracellular] + pmet_HMR_6930 [peroxisome] => acetyl-CoA [peroxisome] + spermine [peroxisome]. (No1), encoded by SAT1.
- acetyl-CoA + spermidine => pmet_HMR_6939_REV in the peroxisome. (reversible) (arm), encoded by SAT1 or SAT2.
- 3.1928e-05 prot_P21673 [extracellular] + pmet_HMR_6939_REV [peroxisome] => CoA [peroxisome] + H+ [peroxisome] + N1-acetylspermidine [peroxisome]. (reversible) (No1), encoded by SAT1.
- 3.1928e-05 prot_Q96F10 [extracellular] + pmet_HMR_6939_REV [peroxisome] => CoA [peroxisome] + H+ [peroxisome] + N1-acetylspermidine [peroxisome]. (reversible) (No2), encoded by SAT2.
- 0.0023148 prot_Q96F10 [extracellular] + pmet_HMR_6930 [peroxisome] => acetyl-CoA [peroxisome] + spermine [peroxisome]. (No2), encoded by SAT2.
- H2O + N1-acetylspermine + O2 => pmet_HMR_6959 in the peroxisome. (arm), encoded by SMOX or PAOX.
- 0.00099206 prot_Q9NWM0 [extracellular] + pmet_HMR_6959 [peroxisome] => acetamidopropanal [peroxisome] + H2O2 [peroxisome] + spermidine [peroxisome]. (No1), encoded by SMOX.
- 8.7627e-06 prot_Q6QHF9 [extracellular] + pmet_HMR_6959 [peroxisome] => acetamidopropanal [peroxisome] + H2O2 [peroxisome] + spermidine [peroxisome]. (No2), encoded by PAOX.
- 5.5556e-05 prot_Q96F10 [extracellular] + pmet_HMR_6930_REV [peroxisome] => CoA [peroxisome] + H+ [peroxisome] + N1-acetylspermine [peroxisome]. (reversible) (No2), encoded by SAT2.
- 4.9383e-06 prot_Q96F10 [extracellular] + pmet_HMR_6939 [peroxisome] => acetyl-CoA [peroxisome] + spermidine [peroxisome]. (No2), encoded by SAT2.
- 8.7627e-06 prot_Q6QHF9 [extracellular] + pmet_HMR_6964 [peroxisome] => acetamidopropanal [peroxisome] + H2O2 [peroxisome] + N1-acetylspermidine [peroxisome]. (No2), encoded by PAOX.
- 1-pyrroline-5-carboxylate [cytosol] + H+ [cytosol] + H2O [cytosol] + 0.00018519 prot_P30038 [extracellular] => L-glutamate 5-semialdehyde [cytosol]. (No1), encoded by ALDH4A1.
- L-glutamate 5-semialdehyde [cytosol] + 3.9683e-05 prot_P30038 [extracellular] => 1-pyrroline-5-carboxylate [cytosol] + H+ [cytosol] + H2O [cytosol]. (reversible) (No1), encoded by ALDH4A1.
- 1-pyrroline-5-carboxylate + 2 H+ + NADPH => pmet_HMR_3833 in the cytosol. (arm), encoded by PYCR3 or PYCR2 or PYCR1.
- pmet_HMR_3833 [cytosol] + 3.7538e-06 prot_Q53H96 [extracellular] => NADP+ [cytosol] + proline [cytosol]. (No1), encoded by PYCR3.
- AKG + O2 + proline => pmet_HMR_4776 in the cytosol. (arm), encoded by P4HA2 or P4HA1 or P4HA3.
- pmet_HMR_4776 [cytosol] + 3.5613e-05 prot_O15460 [extracellular] => CO2 [cytosol] + succinate [cytosol] + trans-4-hydroxy-L-proline [cytosol]. (No1), encoded by P4HA2.
- NAD+ + trans-4-hydroxy-L-proline => pmet_HMR_4778 in the cytosol. (arm), encoded by PYCR3 or PYCR2 or PYCR1.
- 1.2742e-06 prot_Q53H96 [extracellular] + pmet_HMR_4778 [cytosol] => 2 H+ [cytosol] + L-1-pyrroline-3-hydroxy-5-carboxylate [cytosol] + NADH [cytosol]. (No1), encoded by PYCR3.
- 1.2742e-06 prot_Q96C36 [extracellular] + pmet_HMR_4778 [cytosol] => 2 H+ [cytosol] + L-1-pyrroline-3-hydroxy-5-carboxylate [cytosol] + NADH [cytosol]. (No2), encoded by PYCR2.
- 1.2742e-06 prot_P32322 [extracellular] + pmet_HMR_4778 [cytosol] => 2 H+ [cytosol] + L-1-pyrroline-3-hydroxy-5-carboxylate [cytosol] + NADH [cytosol]. (No3), encoded by PYCR1.
- NADP+ + trans-4-hydroxy-L-proline => pmet_HMR_4780 in the cytosol. (arm), encoded by PYCR3 or PYCR2 or PYCR1.
- 5.0505e-06 prot_Q53H96 [extracellular] + pmet_HMR_4780 [cytosol] => 2 H+ [cytosol] + L-1-pyrroline-3-hydroxy-5-carboxylate [cytosol] + NADPH [cytosol]. (No1), encoded by PYCR3.
- 5.0505e-06 prot_Q96C36 [extracellular] + pmet_HMR_4780 [cytosol] => 2 H+ [cytosol] + L-1-pyrroline-3-hydroxy-5-carboxylate [cytosol] + NADPH [cytosol]. (No2), encoded by PYCR2.
- 5.0505e-06 prot_P32322 [extracellular] + pmet_HMR_4780 [cytosol] => 2 H+ [cytosol] + L-1-pyrroline-3-hydroxy-5-carboxylate [cytosol] + NADPH [cytosol]. (No3), encoded by PYCR1.
- pmet_HMR_4776 [cytosol] + 3.5613e-05 prot_P13674 [extracellular] => CO2 [cytosol] + succinate [cytosol] + trans-4-hydroxy-L-proline [cytosol]. (No2), encoded by P4HA1.
- pmet_HMR_4776 [cytosol] + 3.5613e-05 prot_Q7Z4N8 [extracellular] => CO2 [cytosol] + succinate [cytosol] + trans-4-hydroxy-L-proline [cytosol]. (No3), encoded by P4HA3.
- pmet_HMR_3833 [cytosol] + 3.7538e-06 prot_Q96C36 [extracellular] => NADP+ [cytosol] + proline [cytosol]. (No2), encoded by PYCR2.
- pmet_HMR_3833 [cytosol] + 3.7538e-06 prot_P32322 [extracellular] => NADP+ [cytosol] + proline [cytosol]. (No3), encoded by PYCR1.
- 1-pyrroline-5-carboxylate + 2 H+ + NADH => pmet_HMR_3835 in the cytosol. (arm), encoded by PYCR3 or PYCR2 or PYCR1.
- 1.2742e-06 prot_Q53H96 [extracellular] + pmet_HMR_3835 [cytosol] => NAD+ [cytosol] + proline [cytosol]. (No1), encoded by PYCR3.
- 1.2742e-06 prot_Q96C36 [extracellular] + pmet_HMR_3835 [cytosol] => NAD+ [cytosol] + proline [cytosol]. (No2), encoded by PYCR2.
- 1.2742e-06 prot_P32322 [extracellular] + pmet_HMR_3835 [cytosol] => NAD+ [cytosol] + proline [cytosol]. (No3), encoded by PYCR1.
- creatine [cytosol] + H+ [cytosol] + SAH [cytosol] + 7.3099e-05 prot_Q14353 [extracellular] => guanidinoacetate [cytosol] + SAM [cytosol]. (No1), encoded by GAMT.
- guanidinoacetate [cytosol] + SAM [cytosol] + 0.0034294 prot_Q14353 [extracellular] => creatine [cytosol] + H+ [cytosol] + SAH [cytosol]. (reversible) (No1), encoded by GAMT.
- 4-aminobutyrate [cytosol] + ATP [cytosol] + histidine [cytosol] + 5.9577e-05 prot_A5YM72 [extracellular] => AMP [cytosol] + 2 H+ [cytosol] + homocarnosine [cytosol] + PPi [cytosol]. (No1), encoded by CARNS1.
- H+ [cytosol] + H2O [cytosol] + homocarnosine [cytosol] + 4.4803e-06 prot_Q96KP4 [extracellular] => 4-aminobutyrate [cytosol] + histidine [cytosol]. (No1), encoded by CNDP2.
- ADP [mitochondria] + creatine-phosphate [mitochondria] + H+ [mitochondria] + 5.7475e-07 prot_P12277 [extracellular] => ATP [mitochondria] + creatine [mitochondria]. (No1), encoded by CKB.
- ATP [mitochondria] + creatine [mitochondria] + 6.6613e-07 prot_P12277 [extracellular] => ADP [mitochondria] + creatine-phosphate [mitochondria] + H+ [mitochondria]. (reversible) (No1), encoded by CKB.